bin4.mdl (vicru93/Community-scale-metabolic-modelling-in-AD): Peptidoglycan biosynthesis
Organism: an organism or community that the file does not name
6 reactions and 8 genes.
The model file names no subsystems; reactions are grouped by the subsystem or pathway that their identifiers have in BiGG, VMH, KEGG or MetaCyc, so a group may be only a fragment of its pathway.

reaction | equation | compartment | EC | gene rule | PMID
UDP-N-acetylmuramoyl-L-alanyl-D-glutamyl-L-lysine:alanyl-D-alanine | ATP + Ala-Ala + UDP-N-acetylmuramoyl-L-alanyl-gamma-D-glutamyl-L-lysine → ADP + Phosphate + H+ + UDPMurAc(oyl-L-Ala-D-gamma-Glu-L-Lys-D-Ala-D-Ala) | cytosol | 6.3.2.10 | Acholeplasmataceae_bacterium.CDS.333 and Acholeplasmataceae_bacterium.CDS.333_mRNA | -
UDPMurAc(oyl-L-Ala-D-gamma-Glu-L-Lys-D-Ala-D-Ala):undecaprenyl-phosphate phospho-N-acetylmuramoyl-pentapeptide-transferase | Undecaprenylphosphate + UDPMurAc(oyl-L-Ala-D-gamma-Glu-L-Lys-D-Ala-D-Ala) ⇌ UMP + MurAc(oyl-L-Ala-D-gamma-Glu-L-Lys-D-Ala-D-Ala)-diphospho- undecaprenol | cytosol | 2.7.8.13 | Acholeplasmataceae_bacterium.CDS.334_mRNA and Acholeplasmataceae_bacterium.CDS.334 | -
UDP-N-acetylmuramoyl-L-alanyl-gamma-D-glutamyl-meso-2,6-diaminopimeloyl-D-alanyl-D-alanine:undecaprenyl-phosphate phospho-N-acetylmuramoyl-pentapeptide-transferase | Undecaprenylphosphate + UDP-N-acetylmuramoyl-L-alanyl-D-glutamyl-6-carboxy-L-lysyl-D-alanyl- D-alanine ⇌ UMP + Undecaprenyl-diphospho-N-acetylmuramoyl-L-alanyl-D-glutamyl-meso-2-6-diaminopimeloyl-D-alanyl-D-alanine | cytosol | 2.7.8.13 | Acholeplasmataceae_bacterium.CDS.334_mRNA and Acholeplasmataceae_bacterium.CDS.334 | -
UDP-N-acetyl-D-glucosamine:undecaprenyl-diphospho-N-acetylmuramoyl-L-alanyl-gamma-D-glutamyl-meso-2,6-diaminopimeloyl-D-alanyl-D-alanine 4-beta-N-acetylglucosaminlytransferase | UDP-N-acetylglucosamine + Undecaprenyl-diphospho-N-acetylmuramoyl-L-alanyl-D-glutamyl-meso-2-6-diaminopimeloyl-D-alanyl-D-alanine ⇌ UDP + Undecaprenyl-diphospho-N-acetylmuramoyl--N-acetylglucosamine-L-ala-D-glu-meso-2-6-diaminopimeloyl-D-ala-D-ala | cytosol | 2.4.1.227 | Acholeplasmataceae_bacterium.CDS.336 and Acholeplasmataceae_bacterium.CDS.336_mRNA | -
UDP-N-acetyl-D-glucosamine:N-acetyl-alpha-D-muramyl(oyl-L-Ala-gamma-D-Glu-L-Lys-D-Ala-D-Ala)-diphosphoundecaprenol 4-beta-N-acetylglucosaminlytransferase | UDP-N-acetylglucosamine + MurAc(oyl-L-Ala-D-gamma-Glu-L-Lys-D-Ala-D-Ala)-diphospho- undecaprenol ⇌ UDP + Undecaprenyl-diphospho-N-acetylmuramoyl-(N-acetylglucosamine)-L-alanyl-gamma-D-glutamyl-L-lysyl-D-alanyl-D-alanine | cytosol | 2.4.1.227 | Acholeplasmataceae_bacterium.CDS.336 and Acholeplasmataceae_bacterium.CDS.336_mRNA | -
Undecaprenyl-diphosphate phosphohydrolase | H2O + Bactoprenyl diphosphate → Phosphate + 2 H+ + Undecaprenylphosphate | cytosol | 3.6.1.27 | Acholeplasmataceae_bacterium.CDS.1322 and Acholeplasmataceae_bacterium.CDS.1322_mRNA | -

Genes: Acholeplasmataceae_bacterium.CDS.336, Acholeplasmataceae_bacterium.CDS.336_mRNA, Acholeplasmataceae_bacterium.CDS.334_mRNA, Acholeplasmataceae_bacterium.CDS.334, Acholeplasmataceae_bacterium.CDS.333, Acholeplasmataceae_bacterium.CDS.333_mRNA, Acholeplasmataceae_bacterium.CDS.1322, Acholeplasmataceae_bacterium.CDS.1322_mRNA